Nucleotide interconversion in Homo sapiens
Subsystem of reconC (resendislab/Modeling_Heterogeneity_Cancer_Metabolism_MICOM), a genome-scale metabolic model of Homo sapiens. It holds 68 reactions and 44 genes.

1. cytidine deaminase, nuclear (CYTDn), EC 3.5.4.5
   water + cytidine + proton → ammonium + uridine  (nucleus)
   Genes: AICDA [HGNC:13203]
   Evidence: PMID 15087440

2. Deoxycytidine kinase, nuclear (ATP) (DCK1n), EC 2.7.1.74
   ATP(4-) + 2'-deoxycytidine ⇌ proton + dCMP(2-) + ADP(3-)  (nucleus)
   Genes: DCK [HGNC:2704]
   Evidence: PMID 10387103, 12535661, 9342341
   Note: IT (2.7.1.74)

3. nucleoside-diphosphate kinase (ATP:dIDP), nuclear (NDPK10n), EC 2.7.4.6
   ATP(4-) + 2'-deoxyinosine-5'-diphosphate ⇌ ADP(3-) + dITP(4-)  (nucleus)
   Genes: NME1 [HGNC:7849] and NME2 [HGNC:7850]
   Evidence: PMID 7050910
   Note: Many nucleoside diphosphates (eight described) can act as acceptors. While many ribo- and deoxyribonucleoside triphosphates can act as donors, only ATP is chosen as a donor to minimize the number of total reactions. . Presence in the nucleus

4. nucleoside-diphosphate kinase (ATP:dTDP), nuclear (NDPK4n), EC 2.7.4.6
   ATP(4-) + dTDP(3-) ⇌ ADP(3-) + dTTP(4-)  (nucleus)
   Genes: NME1 [HGNC:7849] and NME2 [HGNC:7850]
   Evidence: PMID 7050910
   Note: Many nucleoside diphosphates (eight described) can act as acceptors. While many ribo- and deoxyribonucleoside triphosphates can act as donors, only ATP is chosen as a donor to minimize the number of total reactions.. Presence in the nucleus

5. nucleoside-diphosphate kinase (ATP:dUDP), nuclear (NDPK6n), EC 2.7.4.6
   ATP(4-) + dUDP(3-) ⇌ ADP(3-) + dUTP  (nucleus)
   Genes: NME1 [HGNC:7849] and NME2 [HGNC:7850]
   Evidence: PMID 7050910
   Note: Many nucleoside diphosphates (eight described) can act as acceptors. While many ribo- and deoxyribonucleoside triphosphates can act as donors, only ATP is chosen as a donor to minimize the number of total reactions.. Presence in the nucleus

6. nucleoside-diphosphate kinase (ATP:IDP), nuclear (NDPK9n), EC 2.7.4.6
   ATP(4-) + IDP(3-) ⇌ ADP(3-) + ITP(3-)  (nucleus)
   Genes: NME1 [HGNC:7849] and NME2 [HGNC:7850]

7. dUTP diphosphatase, nuclear (DUTPDPn), EC 3.6.1.23
   water + dUTP → diphosphate(3-) + proton + dUMP(2-)  (nucleus)
   Genes: DUT [HGNC:3078]
   Evidence: PMID 12799180, 8631816, 9070952

8. Deoxycytidine kinase, nuclear (UTP) (DCK2n), EC 2.7.1.74
   UTP(4-) + 2'-deoxycytidine ⇌ proton + dCMP(2-) + UDP(3-)  (nucleus)
   Genes: DCK [HGNC:2704]
   Evidence: PMID 10387103, 12535661, 9342341
   Note: IT (2.7.1.74)

9. deoxyguanosine kinase (DGNSKm), EC 2.7.1.113
   ATP(4-) + 2'-deoxyguanosine → proton + ADP(3-) + dGMP(2-)  (mitochondrion)
   Genes: DGUOK [HGNC:2858]
   Evidence: PMID 12535661, 8692979

10. nucleoside-diphosphate kinase (ATP:dUDP), mitochondrial (NDPK6m), EC 2.7.4.6
   ATP(4-) + dUDP(3-) ⇌ ADP(3-) + dUTP  (mitochondrion)
   Genes: NME6 [HGNC:20567] or NME4 [HGNC:7852]
   Evidence: PMID 9099850
   Note: Many nucleoside diphosphates (eight described) can act as acceptors. While many ribo- and deoxyribonucleoside triphosphates can act as donors, only ATP is chosen as a donor to minimize the number of total reactions.

11. uridylate kinase (dUMP), mitochondrial (URIDK2m), EC 2.7.4.13, 2.7.4.4, 2.7.4.9
   ATP(4-) + dUMP(2-) ⇌ ADP(3-) + dUDP(3-)  (mitochondrion)
   Genes: DTYMK [HGNC:3061]
   Evidence: PMID 17999954

12. dUTP diphosphatase (DUTPDPm), EC 3.6.1.23
   water + dUTP → proton + diphosphate(3-) + dUMP(2-)  (mitochondrion)
   Genes: DUT [HGNC:3078] or ITPA [HGNC:6176]
   Evidence: PMID 12799180, 8631816, 9070952

13. deoxyguanylate kinase (dGMP:dATP) (mitochondrial) (DGK2m), EC 2.7.4.8
   dATP(4-) + dGMP(2-) ⇌ dADP(3-) + dGDP(2-)  (mitochondrion)
   Note: Added EC- JLR IT

14. deoxyuridine phosphorylase (DURIPP), EC 2.4.2.1, 2.4.2.2, 2.4.2.3
   hydrogenphosphate + 2'-deoxyuridine ⇌ 2-deoxy-D-ribofuranose 1-phosphate(2-) + uracil  (cytoplasm)
   Genes: UPP2 [HGNC:23061] or PNP [HGNC:7892]
   Evidence: PMID 11278417, 12849978, 6087295, 9305963

15. IMP dehydrogenase (IMPD), EC 1.1.1.205
   water + NAD(1-) + IMP(2-) → proton + NADH(2-) + 5'-xanthylate(2-)  (cytoplasm)
   Genes: IMPDH1 [HGNC:6052] or IMPDH2 [HGNC:6053]
   Evidence: PMID 16464785

16. 5-nucleotidase (dTMP), mitochondrial (NTD5m), EC 3.1.3.5
   water + dTMP(2-) → hydrogenphosphate + thymidine  (mitochondrion)
   Genes: NT5M [HGNC:15769]
   Evidence: PMID 10899995
   Note: Wide specificity for 5'-nucleotides Also see EC 3.1.3.31

17. 5-nucleotidase (GMP) (NTD9), EC 3.1.3.5
   water + GMP(2-) → hydrogenphosphate + guanosine  (cytoplasm)
   Genes: NT5C1B [HGNC:17818] or NT5C3A [HGNC:17820] or NT5E [HGNC:8021] or NT5C2 [HGNC:8022]
   Evidence: PMID 8450671
   Note: Wide specificity for 5'-nucleotides Also see EC 3.1.3.31

18. adenylate kinase (ADK1), EC 2.7.4.3
   ATP(4-) + AMP(2-) ⇌ 2 ADP(3-)  (cytoplasm)
   Genes: AK7 [HGNC:20091] or AK1 [HGNC:361] or AK2 [HGNC:362] or AK5 [HGNC:365]

19. adentylate kinase (GTP) (ADK3), EC 2.7.4.10, 2.7.4.4
   AMP(2-) + GTP(4-) ⇌ ADP(3-) + GDP(3-)  (cytoplasm)
   Genes: AK5 [HGNC:365]
   Evidence: PMID 9434148

20. deoxyguanylate kinase (dGMP:ATP) (DGK1), EC 2.7.4.12, 2.7.4.13, 2.7.4.8
   ATP(4-) + dGMP(2-) ⇌ ADP(3-) + dGDP(2-)  (cytoplasm)
   Genes: GUK1 [HGNC:4693]

21. guanylate kinase (GMP:ATP) (GK1), EC 2.7.4.8
   ATP(4-) + GMP(2-) ⇌ ADP(3-) + GDP(3-)  (cytoplasm)
   Genes: GUK1 [HGNC:4693]

22. nucleoside-diphosphate kinase (ATP:GDP) (NDPK1), EC 2.7.4.6
   ATP(4-) + GDP(3-) ⇌ ADP(3-) + GTP(4-)  (cytoplasm)
   Genes: NME7 [HGNC:20461] or NME6 [HGNC:20567] or (NME1 [HGNC:7849] and NME2 [HGNC:7850]) or NME3 [HGNC:7851]

23. nucleoside-diphosphate kinase (ATP:dIDP) (NDPK10), EC 2.7.4.6
   ATP(4-) + 2'-deoxyinosine-5'-diphosphate ⇌ ADP(3-) + dITP(4-)  (cytoplasm)
   Genes: NME7 [HGNC:20461] or NME6 [HGNC:20567] or (NME1 [HGNC:7849] and NME2 [HGNC:7850]) or NME3 [HGNC:7851]
   Evidence: PMID 7050910
   Note: Many nucleoside diphosphates (eight described) can act as acceptors. While many ribo- and deoxyribonucleoside triphosphates can act as donors, only ATP is chosen as a donor to minimize the number of total reactions.

24. nucleoside-diphosphate kinase (ATP:UDP) (NDPK2), EC 2.7.4.6
   ATP(4-) + UDP(3-) ⇌ ADP(3-) + UTP(4-)  (cytoplasm)
   Genes: NME7 [HGNC:20461] or NME6 [HGNC:20567] or (NME1 [HGNC:7849] and NME2 [HGNC:7850]) or NME3 [HGNC:7851]

25. nucleoside-diphosphate kinase (ATP:CDP) (NDPK3), EC 2.7.4.6
   ATP(4-) + CDP(3-) ⇌ ADP(3-) + CTP(4-)  (cytoplasm)
   Genes: NME7 [HGNC:20461] or NME6 [HGNC:20567] or (NME1 [HGNC:7849] and NME2 [HGNC:7850]) or NME3 [HGNC:7851]

26. nucleoside-diphosphate kinase (ATP:dTDP) (NDPK4), EC 2.7.4.6
   ATP(4-) + dTDP(3-) ⇌ ADP(3-) + dTTP(4-)  (cytoplasm)
   Genes: NME7 [HGNC:20461] or NME6 [HGNC:20567] or (NME1 [HGNC:7849] and NME2 [HGNC:7850]) or NME3 [HGNC:7851]

27. Nucleoside-diphosphate kinase (ATP:dGDP) (NDPK5), EC 2.7.4.6
   ATP(4-) + dGDP(2-) ⇌ ADP(3-) + dGTP  (cytoplasm)
   Genes: NME7 [HGNC:20461] or NME6 [HGNC:20567] or (NME1 [HGNC:7849] and NME2 [HGNC:7850]) or NME3 [HGNC:7851]

28. Nucleoside-diphosphate kinase (ATP:dUDP) (NDPK6), EC 2.7.4.6
   ATP(4-) + dUDP(3-) ⇌ ADP(3-) + dUTP  (cytoplasm)
   Genes: NME7 [HGNC:20461] or NME6 [HGNC:20567] or (NME1 [HGNC:7849] and NME2 [HGNC:7850]) or NME3 [HGNC:7851]

29. nucleoside-diphosphate kinase (ATP:dCDP) (NDPK7), EC 2.7.4.6
   ATP(4-) + dCDP(3-) ⇌ ADP(3-) + dCTP  (cytoplasm)
   Genes: NME7 [HGNC:20461] or NME6 [HGNC:20567] or (NME1 [HGNC:7849] and NME2 [HGNC:7850]) or NME3 [HGNC:7851]

30. Nucleoside-diphosphate kinase (ATP:dADP) (NDPK8), EC 2.7.4.6
   ATP(4-) + dADP(3-) ⇌ ADP(3-) + dATP(4-)  (cytoplasm)
   Genes: NME7 [HGNC:20461] or NME6 [HGNC:20567] or (NME1 [HGNC:7849] and NME2 [HGNC:7850]) or NME3 [HGNC:7851]

31. nucleoside-diphosphate kinase (ATP:IDP) (NDPK9), EC 2.7.4.6
   ATP(4-) + IDP(3-) ⇌ ADP(3-) + ITP(3-)  (cytoplasm)
   Genes: NME7 [HGNC:20461] or NME6 [HGNC:20567] or (NME1 [HGNC:7849] and NME2 [HGNC:7850]) or NME3 [HGNC:7851]

32. ribonucleoside-diphosphate reductase (ADP) (RNDR1), EC 1.7.14.1
   ADP(3-) + thioredoxin → water + dADP(3-) + thioredoxin disulfide  (cytoplasm)
   Genes: (RRM1 [HGNC:10451] and RRM2 [HGNC:10452]) or RRM2B [HGNC:17296]
   Evidence: PMID 14729598

33. adenylate kinase (d form) (ADKd), EC 2.7.4.3
   dAMP(2-) + dATP(4-) ⇌ 2 dADP(3-)  (cytoplasm)
   Genes: AK5 [HGNC:365]
   Evidence: PMID 10215863
   Note: Inorganic triphosphate can also act as donor This form was added for Staph based on KEGG evidence (SAB)

34. ATP:AMP phosphotransferase Purine metabolism EC:2.7.4.11 (r0345)
   ATP(4-) + dAMP(2-) ⇌ ADP(3-) + dADP(3-)  (cytoplasm)
   Genes: AK7 [HGNC:20091] or AK1 [HGNC:361] or AK2 [HGNC:362] or AK4 [HGNC:363] or AK5 [HGNC:365]
   Evidence: PMID 11768308

35. UMP kinase (UMPK), EC 2.7.4.14, 2.7.4.22, 2.7.4.4
   ATP(4-) + UMP(2-) ⇌ ADP(3-) + UDP(3-)  (cytoplasm)
   Genes: CMPK1 [HGNC:18170]

36. ribonucleoside-diphosphate reductase (UDP) (RNDR4), EC 1.7.14.1
   UDP(3-) + thioredoxin → water + dUDP(3-) + thioredoxin disulfide  (cytoplasm)
   Genes: (RRM1 [HGNC:10451] and RRM2 [HGNC:10452]) or RRM2B [HGNC:17296]
   Evidence: PMID 14729598

37. nucleoside-diphosphatase (dUDP) (NDP8), EC 3.6.1.6
   water + dUDP(3-) → proton + hydrogenphosphate + dUMP(2-)  (cytoplasm)
   Genes: DTYMK [HGNC:3061]

38. thymidylate synthase (TMDS), EC 2.1.1.45
   dUMP(2-) + (6R)-5,10-methylenetetrahydrofolate(2-) → dihydrofolate(2-) + dTMP(2-)  (cytoplasm)
   Genes: TYMS [HGNC:12441]
   Evidence: PMID 14967037, 2243092

39. dTMP kinase (DTMPK), EC 2.7.4.12, 2.7.4.13, 2.7.4.9
   ATP(4-) + dTMP(2-) → ADP(3-) + dTDP(3-)  (cytoplasm)
   Genes: DTYMK [HGNC:3061]

40. dUTP:cytidine 5-phosphotransferase Pyrimidine metabolism EC:2.7.1.48 (r0531)
   cytidine + dUTP ⇌ proton + CMP(2-) + dUDP(3-)  (cytoplasm)
   Evidence: PMID 11306702, 9923963

41. cytidylate kinase (CMP,CTP) (CYTK6), EC 2.7.4.14
   CMP(2-) + CTP(4-) ⇌ 2 CDP(3-)  (cytoplasm)
   Genes: CMPK1 [HGNC:18170]
   Evidence: PMID 10462544, 11912132

42. cytidylate kinase (dCMP) (CYTK5), EC 2.7.4.14
   CTP(4-) + dCMP(2-) ⇌ CDP(3-) + dCDP(3-)  (cytoplasm)
   Genes: CMPK1 [HGNC:18170]
   Evidence: PMID 10462544, 11912132

43. cytidylate kinase (CMP,dCTP) (CYTK9), EC 2.7.4.14
   CMP(2-) + dCTP ⇌ CDP(3-) + dCDP(3-)  (cytoplasm)
   Genes: CMPK1 [HGNC:18170]
   Evidence: PMID 10462544, 11912132

44. ribonucleoside-diphosphate reductase (CDP) (RNDR3), EC 1.7.14.1
   CDP(3-) + thioredoxin → water + dCDP(3-) + thioredoxin disulfide  (cytoplasm)
   Genes: (RRM1 [HGNC:10451] and RRM2 [HGNC:10452]) or RRM2B [HGNC:17296]
   Evidence: PMID 14729598

45. cytidylate kinase (dCMP,dCTP) (CYTK12), EC 2.7.4.14
   dCMP(2-) + dCTP ⇌ 2 dCDP(3-)  (cytoplasm)
   Genes: CMPK1 [HGNC:18170]
   Evidence: PMID 10462544, 11912132

46. UMP kinase (dCTP) (UMPK6), EC 2.7.4.14
   dCTP + UMP(2-) ⇌ UDP(3-) + dCDP(3-)  (cytoplasm)
   Genes: CMPK1 [HGNC:18170]
   Evidence: PMID 10462544, 11912132

47. UMP kinase (CTP) (UMPK2), EC 2.7.4.14
   CTP(4-) + UMP(2-) ⇌ UDP(3-) + CDP(3-)  (cytoplasm)
   Genes: CMPK1 [HGNC:18170]
   Evidence: PMID 10462544, 11912132

48. UMP kinase (UTP) (UMPK3), EC 2.7.4.14
   UTP(4-) + UMP(2-) ⇌ 2 UDP(3-)  (cytoplasm)
   Genes: CMPK1 [HGNC:18170]
   Evidence: PMID 10462544, 11912132

49. UMP kinase (GTP) (UMPK4), EC 2.7.4.14
   GTP(4-) + UMP(2-) ⇌ UDP(3-) + GDP(3-)  (cytoplasm)
   Genes: CMPK1 [HGNC:18170]
   Evidence: PMID 10462544, 11912132

50. ribonucleoside-diphosphate reductase (GDP) (RNDR2), EC 1.7.14.1
   GDP(3-) + thioredoxin → water + dGDP(2-) + thioredoxin disulfide  (cytoplasm)
   Genes: (RRM1 [HGNC:10451] and RRM2 [HGNC:10452]) or RRM2B [HGNC:17296]
   Evidence: PMID 14729598

51. UMP kinase (dGTP) (UMPK7), EC 2.7.4.14
   dGTP + UMP(2-) ⇌ UDP(3-) + dGDP(2-)  (cytoplasm)
   Genes: CMPK1 [HGNC:18170]
   Evidence: PMID 10462544, 11912132

52. thioredoxin reductase (NADPH) (TRDR), EC 1.8.1.9
   proton + NADPH(4-) + thioredoxin disulfide → NADP(3-) + thioredoxin  (cytoplasm)
   Genes: TXNRD1 [HGNC:12437]
   Evidence: PMID 8577704, 8999974

53. 2-Deoxyadenosine 5-diphosphate:oxidized-thioredoxin 2-oxidoreductase Purine metabolism EC:1.17.4.1 (r0472)
   water + dGTP + thioredoxin disulfide ⇌ GTP(4-) + thioredoxin  (cytoplasm)
   Genes: RRM1 [HGNC:10451] and RRM2 [HGNC:10452] and RRM2B [HGNC:17296]
   Evidence: PMID 6121703, 8074691

54. adenylosuccinate synthase (ADSS), EC 6.3.4.4
   L-aspartate(1-) + GTP(4-) + IMP(2-) → 2 proton + hydrogenphosphate + GDP(3-) + N(6)-(1,2-dicarboxylatoethyl)-AMP(4-)  (cytoplasm)
   Genes: ADSS1 [HGNC:20093] or ADSS2 [HGNC:292]
   Evidence: PMID 1592113

55. adenylosuccinate lyase (ADSL1), EC 4.3.2.2
   N(6)-(1,2-dicarboxylatoethyl)-AMP(4-) → AMP(2-) + fumarate(2-)  (cytoplasm)
   Genes: ADSL [HGNC:291]
   Evidence: PMID 1302001, 2004782

56. 5-nucleotidase (AMP) (NTD7), EC 3.1.3.5
   water + AMP(2-) → hydrogenphosphate + adenosine  (cytoplasm)
   Genes: NT5C [HGNC:17144] or NT5C1B [HGNC:17818] or NT5C3A [HGNC:17820] or NT5C2 [HGNC:8022]
   Evidence: PMID 11133996
   Note: Wide specificity for 5'-nucleotides Also see EC 3.1.3.31

57. purine-nucleoside phosphorylase (Adenosine) (PUNP1), EC 3.4.2.1
   hydrogenphosphate + adenosine ⇌ adenine + alpha-D-ribose 1-phosphate(2-)  (cytoplasm)
   Genes: PNP [HGNC:7892]
   Evidence: PMID 6087295, 9305963
   Note: Specificity not completely determined. Can also catalyse ribosyltransferase reactions of the type catalysed by EC 2.4.2.5, nucleoside ribosyltransferase

58. 2-Deoxyadenosine 5-diphosphate:oxidized-thioredoxin 2-oxidoreductase Purine metabolism EC:1.17.4.1 (r0474)
   water + dCTP + thioredoxin disulfide ⇌ CTP(4-) + thioredoxin  (cytoplasm)
   Genes: RRM1 [HGNC:10451] and RRM2 [HGNC:10452] and RRM2B [HGNC:17296]
   Evidence: PMID 6121703, 8074691

59. 2-Deoxyadenosine 5-diphosphate:oxidized-thioredoxin 2-oxidoreductase Purine metabolism EC:1.17.4.1 (r0475)
   water + dUTP + thioredoxin disulfide ⇌ UTP(4-) + thioredoxin  (cytoplasm)
   Genes: RRM1 [HGNC:10451] and RRM2 [HGNC:10452] and RRM2B [HGNC:17296]
   Evidence: PMID 6121703, 8074691

60. CTP synthase (NH3) (CTPS1), EC 6.3.4.2
   ammonium + ATP(4-) + UTP(4-) → ADP(3-) + 2 proton + hydrogenphosphate + CTP(4-)  (cytoplasm)
   Genes: CTPS1 [HGNC:2519] or CTPS2 [HGNC:2520]

61. 2-Deoxyadenosine 5-diphosphate:oxidized-thioredoxin 2-oxidoreductase Purine metabolism EC:1.17.4.1 (r0470)
   water + dATP(4-) + thioredoxin disulfide → ATP(4-) + thioredoxin  (cytoplasm)
   Genes: RRM1 [HGNC:10451] and RRM2 [HGNC:10452] and RRM2B [HGNC:17296]
   Evidence: PMID 6121703, 8074691

62. ATPcytidine 5-phosphotransferase (CYTDK1), EC 2.7.1.213, 2.7.1.48
   ATP(4-) + cytidine → ADP(3-) + proton + CMP(2-)  (cytoplasm)
   Genes: UCK2 [HGNC:12562] or UCK1 [HGNC:14859]

63. deoxyadenosine kinase (DADNK), EC 2.7.1.76
   ATP(4-) + 2'-deoxyadenosine → ADP(3-) + proton + dAMP(2-)  (cytoplasm)
   Evidence: PMID 6317685
   Note: Deoxyguanosine can also act as acceptor. Possibly identical with EC 2.7.1.74 deoxycytidine kinase.

64. deoxyuridine kinase (ATP:Deoxyuridine) (DURIK1), EC 2.7.1.21
   ATP(4-) + 2'-deoxyuridine → ADP(3-) + proton + dUMP(2-)  (cytoplasm)
   Genes: TK1 [HGNC:11830] or TK2 [HGNC:11831]
   Evidence: PMID 12535661, 9342341

65. thymidine kinase (ATP:thymidine) (TMDK1), EC 2.7.1.145, 2.7.1.21
   ATP(4-) + thymidine → ADP(3-) + proton + dTMP(2-)  (cytoplasm)
   Genes: TK1 [HGNC:11830] or TK2 [HGNC:11831]

66. ATP:deoxyguanosine 5-phosphotransferase Purine metabolism EC:2.7.1.113 (r0456)
   ATP(4-) + 2'-deoxyguanosine → ADP(3-) + proton + dGMP(2-)  (cytoplasm)
   Evidence: PMID 15748706

67. 5-nucleotidase (dGMP) (NTD8), EC 3.1.3.5
   water + dGMP(2-) → hydrogenphosphate + 2'-deoxyguanosine  (cytoplasm)
   Genes: NT5C [HGNC:17144] or NT5C1B [HGNC:17818] or NT5C3A [HGNC:17820] or NT5E [HGNC:8021] or NT5C2 [HGNC:8022]
   Evidence: PMID 10899995
   Note: Wide specificity for 5'-nucleotides Also see EC 3.1.3.31

68. dUTP:uridine 5-phosphotransferase Pyrimidine metabolism EC:2.7.1.48 (r1156)
   uridine + dUTP ⇌ proton + dUDP(3-) + UMP(2-)  (cytoplasm)
   Genes: UCK2 [HGNC:12562] or UCK1 [HGNC:14859] or UCKL1 [HGNC:15938]
   Evidence: PMID 11306702, 11494055, 64250, 9923963

Genes: AK7, AK1, AK2, AK5, ADSL, ADSS1, ADSS2, CTPS1, CTPS2, UCK2, UCK1, AICDA, CMPK1, DCK, GUK1, DGUOK, DTYMK, TK1, TK2, UPP2, PNP, DUT, ITPA, IMPDH1, IMPDH2, NME7, NME6, NME1, NME2, NME3, NME4, NT5M, NT5C, NT5C1B, NT5C3A, NT5C2, NT5E, RRM1, RRM2, RRM2B, TYMS, TXNRD1, AK4, UCKL1